Pathway: Folate transport and metabolism - Pseudomonas protegens Cab57
KEGG pathway ppro04981
Organism: Pseudomonas protegens Cab57 (Prokaryotes > Bacteria > other Gammaproteobacteria > Pseudomonas)
Projected from a reference pathway through KEGG orthologs, so not all of it need apply to this organism.
Class: Organismal Systems > Digestive system

## Genes
  PPC_5831: dihydrofolate reductase [K00287; EC 1.5.1.3]
  metH (PPC_3803): B12-dependent methionine synthase [K00548; EC 2.1.1.13]
  thyA (PPC_5844): thymidylate synthase [K00560; EC 2.1.1.45]
  glyA_1 (PPC_5027): glycine hydroxymethyltransferase [K00600; EC 2.1.2.1]
  glyA (PPC_5321): glycine hydroxymethyltransferase [K00600; EC 2.1.2.1]
  glyA1 (PPC_5676): glycine hydroxymethyltransferase [K00600; EC 2.1.2.1]
  PPC_5920: 5-formyltetrahydrofolate cyclo-ligase [K01934; EC 6.3.3.2]
